One subsystem of Path2Models BMID000000142841, a genome-scale metabolic model of Mycobacterium canettii CIPT 140070010: 17 reactions and 36 genes.
The model assigns no subsystems; reactions are grouped by the KEGG pathway of their KEGG reaction, so a group may be only a fragment of its pathway. Arrows are two-way because the pipeline did not curate directions.

- H2O + cis-aconitate(3-) <=> isocitrate(3-) in the intracellular. isocitrate hydro-lyase (cis-aconitate-forming) (EC 4.2.1.3), encoded by BN42_21399.
- isocitrate(3-) <=> succinate(2-) + glyoxylate in the intracellular. isocitrate glyoxylate-lyase (succinate-forming) (EC 4.1.3.1), encoded by BN42_20191 or BN42_30208.
- H2O + acetyl-CoA(4-) + glyoxylate <=> H(+) + CoA + (S)-malate in the intracellular. acetyl-CoA:glyoxylate C-acetyltransferase (thioester-hydrolysing, carboxymethyl-forming) (EC 2.3.3.9, 4.1.3.2), encoded by BN42_30099.
- H(+) + NADH(2-) + oxaloacetate <=> NAD(+) + (S)-malate in the intracellular. (S)-malate:NAD+ oxidoreductase (EC 1.1.1.299, 1.1.1.37, 1.1.1.38), encoded by BN42_21113.
- glycine + (6S)-5,6,7,8-tetrahydrofolate + NAD(+) <=> NADH(2-) + CO(2) + NH4(+) + (6R)-5,10-methylenetetrahydrofolate in the intracellular. glycine synthase (EC 1.4.4.2, 1.8.1.4, 2.1.2.10), encoded by BN42_30087 or BN42_40128.
- H(+) + oxalyl-CoA(5-) <=> CO(2) + formyl-CoA(4-) in the intracellular. oxalyl-CoA carboxy-lyase (formyl-CoA-forming) (EC 4.1.1.8), encoded by BN42_10158.
- (6R)-5,10-methylenetetrahydrofolate + H2O + glycine <=> L-serine + (6S)-5,6,7,8-tetrahydrofolate in the intracellular. 5,10-Methylenetetrahydrofolate:glycine hydroxymethyltransferase (EC 2.1.2.1), encoded by BN42_10103 or BN42_20940 or BN42_40128.
- L-serine + glyoxylate <=> glycine + 3-hydroxypyruvate in the intracellular. L-Serine:glyoxylate aminotransferase (EC 2.6.1.45), encoded by BN42_10103 or BN42_20940.
- H2O + 10-formyltetrahydrofolate(2-) <=> H(+) + formate + (6S)-5,6,7,8-tetrahydrofolate in the intracellular. 10-Formyltetrahydrofolate amidohydrolase (EC 3.5.1.10), encoded by BN42_40964.
- H(+) + L-glutamine zwitterion + ADP + phosphate <=> NH4(+) + ATP + L-glutamate in the intracellular. L-Glutamate:ammonia ligase (ADP-forming) (EC 6.3.1.2), encoded by BN42_30145 or BN42_40140 or BN42_40142 or BN42_40853.
- H2O + cis-aconitate(3-) <=> citrate in the intracellular. citrate hydro-lyase (cis-aconitate-forming) (EC 4.2.1.3, 4.2.1.4), encoded by BN42_21399.
- H2O + acetyl-CoA(4-) + oxaloacetate <=> H(+) + CoA + citrate in the intracellular. acetyl-CoA:oxaloacetate C-acetyltransferase (thioester-hydrolysing) (EC 2.3.3.1, 2.3.3.3, 4.1.3.7), encoded by BN42_20675 or BN42_20681 or BN42_20984 or BN42_40453 or BN42_41090.
- CoA + acetoacetyl-CoA(4-) <=> 2 acetyl-CoA(4-) in the intracellular. Acetyl-CoA:acetyl-CoA C-acetyltransferase (EC 2.3.1.16, 2.3.1.9), encoded by BN42_10287 or BN42_20639 or BN42_20703 or BN42_20922 or BN42_21228 or BN42_30132 or BN42_90014 or BN42_90041 or BN42_90051.
- H(+) + 3-phospho-D-glycerate + ADP <=> D-glycerate + ATP in the intracellular. ATP:(R)-glycerate 3-phosphotransferase (EC 2.7.1.31), encoded by BN42_40121.
- succinyl-CoA(5-) <=> (R)-methylmalonyl-CoA(5-) in the intracellular. (R)-Methylmalonyl-CoA CoA-carbonylmutase (EC 5.4.99.2), encoded by BN42_21418 or BN42_21419.
- H(+) + (S)-methylmalonyl-CoA(5-) + ADP + phosphate <=> ATP + bicarbonate + propionyl-CoA(4-) in the intracellular. Propanoyl-CoA:carbon-dioxide ligase (ADP-forming) (EC 6.4.1.3), encoded by BN42_20791 or BN42_41337.
- 2 H(+) + 3-phospho-D-glycerate + 2-phosphonatoglycolate(3-) <=> D-ribulose 1,5-bisphosphate(4-) + dioxygen in the intracellular. D-Ribulose 1,5-bisphosphate oxygenase (EC 4.1.1.-, 4.1.1.39), encoded by BN42_30358 or BN42_40744.

Genes: BN42_21399, BN42_20675, BN42_20681, BN42_20984, BN42_40453, BN42_41090, BN42_21113, BN42_10287, BN42_20639, BN42_20703, BN42_20922, BN42_21228, BN42_30132, BN42_90014, BN42_90041, BN42_90051, BN42_30145, BN42_40140, BN42_40142, BN42_40853, BN42_40121, BN42_10103, BN42_20940, BN42_40128, BN42_21418, BN42_21419, BN42_20791, BN42_41337, BN42_30099, BN42_20191, BN42_30208, BN42_40964, BN42_10158, BN42_30087, BN42_30358, BN42_40744

Subsystem: Glyoxylate and dicarboxylate metabolism